Cardiolipin Biosynthesis CL(i-12:0/i-16:0/i-18:0/22:0) (SMP0515237)

Organism: Mus musculus
Category: Metabolite Pathway / Metabolic

Summary
Cardiolipin (CL) is an important component of the inner mitochondrial membrane where it constitutes about 20% of the total lipid composition. It is essential for the optimal function of numerous enzymes that are involved in mitochondrial energy metabolism (Wikipedia). Cardiolipin biosynthesis occurs mainly in the mitochondria, but there also exists an alternative synthesis route for CDP-diacylglycerol that takes place in the endoplasmic reticulum. This second route may supplement this pathway. All membrane-localized enzymes are coloured dark green in the image. First, dihydroxyacetone phosphate (or glycerone phosphate) from glycolysis is used by the cytosolic enzyme glycerol-3-phosphate dehydrogenase [NAD(+)] to synthesize sn-glycerol 3-phosphate. Second, the mitochondrial outer membrane enzyme glycerol-3-phosphate acyltransferase esterifies an acyl-group to the sn-1 position of sn-glycerol 3-phosphate to form 1-acyl-sn-glycerol 3-phosphate (lysophosphatidic acid or LPA). Third, the enzyme 1-acyl-sn-glycerol-3-phosphate acyltransferase converts LPA into phosphatidic acid (PA or 1,2-diacyl-sn-glycerol 3-phosphate) by esterifying an acyl-group to the sn-2 position of the glycerol backbone. PA is then transferred to the inner mitochondrial membrane to continue cardiolipin synthesis. Fourth, magnesium-dependent phosphatidate cytidylyltransferase catalyzes the conversion of PA into CDP-diacylglycerol. Fifth, CDP-diacylglycerol--glycerol-3-phosphate 3-phosphatidyltransferase synthesizes phosphatidylglycerophosphate (PGP). Sixth, phosphatidylglycerophosphatase and protein-tyrosine phosphatase dephosphorylates PGP to form phosphatidylglycerol (PG). Last, cardiolipin synthase catalyzes the synthesis of cardiolipin by transferring a phosphatidyl group from a second CDP-diacylglycerol to PG. It requires a divalent metal cation cofactor.

Reactions among these elements
1. Dihydroxyacetone phosphate + NADH => Glycerol 3-phosphate + NAD; enzyme: Glycerol-3-phosphate dehydrogenase [NAD(+)], cytoplasmic (Gpd1)
2. Isododecanoyl-CoA + Glycerol 3-phosphate => Coenzyme A + LysoPA(i-12:0/0:0); enzyme: Glycerol-3-phosphate acyltransferase
3. LysoPA(i-12:0/0:0) + Isohexadecanoyl-CoA => PA(i-12:0/i-16:0) + Coenzyme A; enzyme: 1-Acyl-sn-glycerol-3-phosphate acyltransferase epsilon
4. Cytidine triphosphate + PA(i-12:0/i-16:0) => Pyrophosphate + CDP-DG(i-12:0/i-16:0); enzyme: Phosphatidate cytidylyltransferase 2
5. CDP-DG(i-12:0/i-16:0) + Glycerol 3-phosphate => PGP(i-12:0/i-16:0) + Cytidine monophosphate; enzyme: CDP-diacylglycerol--glycerol-3-phosphate 3-phosphatidyltransferase, mitochondrial

Proteins
Glycerol-3-phosphate dehydrogenase [NAD(+)], cytoplasmic (Gpd1, P13707); Glycerol-3-phosphate dehydrogenase [NAD(+)], cytoplasmic (Gpd1, Q5DTS5); 1-Acyl-sn-glycerol-3-phosphate acyltransferase epsilon (Agpat5, Q9D1E8); 1-acyl-sn-glycerol-3-phosphate acyltransferase epsilon (Agpat5, Q8CGN6); Phosphatidate cytidylyltransferase 2 (Cds2, Q99L43); Phosphatidate cytidylyltransferase 2 (Cds2, Q6NSU1); CDP-diacylglycerol--glycerol-3-phosphate 3-phosphatidyltransferase, mitochondrial (Pgs1, Q8BHF7); CDP-diacylglycerol--glycerol-3-phosphate 3-phosphatidyltransferase, mitochondrial (Pgs1, Q8R4R7); Phosphatidylglycerophosphatase and protein-tyrosine phosphatase 1 (Ptpmt1, Q66GT5); Phosphatidylglycerophosphatase and protein-tyrosine phosphatase 1 (Ptpmt1, Q9D622); Glycerol-3-phosphate acyltransferase; Cardiolipin synthase

Genes in the diagram
Gpam, Crls1

Metabolites
CDP-DG(i-12:0/i-16:0); Coenzyme A; Cytidine monophosphate; Cytidine triphosphate; Dihydroxyacetone phosphate; Glycerol 3-phosphate; Hydrogen Ion; Isododecanoyl-CoA; Isohexadecanoyl-CoA; LysoPA(i-12:0/0:0); NAD; NADH; PA(i-12:0/i-16:0); PG(16:0/16:0); PGP(i-12:0/i-16:0); Phosphate; Pyrophosphate; Water

References
PMID 3027100, PMID 3755721, PMID 3015943, PMID 1721057, PMID 16682971, PMID 16141072